One subsystem of AGORA2 Salmonella enterica subsp enterica serovar Agona str 07 O 05, a genome-scale metabolic model of Salmonella enterica subsp enterica serovar Agona str 07 O 05, version 2.01: 20 reactions and 30 genes.

- L-aspartate + H2O + O2 -> Hydrogen peroxide + Ammonium + Oxaloacetate in the cytosol. L-aspartate oxidase (EC 1.4.3.16), encoded by WP_000989185.1 or SA07_RS11370.
- L-aspartate + Fumarate -> H+ + Iminoaspartate + Succinate in the cytosol. L-aspartate oxidase (EC 1.4.3.16), no gene assigned.
- Dihydroxyacetone phosphate + Iminoaspartate -> 2 H2O + phosphate + quinolinate(2-) in the cytosol. quinolinate synthase (EC 4.1.99.-), encoded by 1265611.3.4371.peg.
- 2 H+ + 5-Phospho-alpha-D-ribose 1-diphosphate + quinolinate(2-) -> CO2 + Nicotinate D-ribonucleotide + Diphosphate in the cytosol. Nicotinate-Nucleotide Diphosphorylase (Carboxylating) (EC 2.4.2.19), encoded by 1265611.3.444.peg.
- ATP + H+ + Nicotinate D-ribonucleotide -> Deamino-NAD+ + Diphosphate in the cytosol. Nicotinate-Nucleotide Adenylyltransferase (EC 2.7.7.1, 2.7.7.18), encoded by 1265611.3.4513_4.peg.
- ATP + Deamino-NAD+ + Ammonium -> AMP + H+ + NAD+ + Diphosphate in the cytosol. NAD synthase (nh3) (EC 6.3.1.5, 6.3.5.1), encoded by 1265611.3.2838.peg.
- ATP + Deamino-NAD+ + L-glutamine + H2O -> AMP + L-glutamate + H+ + NAD+ + Diphosphate in the cytosol. NAD Synthase (Glutamine-Hydrolysing) (EC 6.3.5.1), encoded by WP_000970051.1.
- 5,6-Dimethylbenzimidazole + Nicotinate D-ribonucleotide -> N1-(5-Phospho-alpha-D-ribosyl)-5,6-dimethylbenzimidazole + H+ + Nicotinate in the cytosol. Nicotinate-nucleotide dimethylbenzimidazole phosphoribosyltransferase (EC 2.4.2.21), encoded by WP_001193986.1 or SA07_RS21405.
- H+ + Nicotinate + 5-Phospho-alpha-D-ribose 1-diphosphate -> Nicotinate D-ribonucleotide + Diphosphate in the cytosol. NAPRTase (EC 2.4.2.11), encoded by SA07_RS19575 or WP_000191407.1.
- H2O + Nicotinate D-ribonucleotide -> Nicotinate D-ribonucleoside + phosphate in the cytosol. Nicotinate D-Ribonucleotide Phosphohydrolase (EC 3.1.3.-, 3.1.3.5), encoded by SA07_RS17080 or SA07_RS24600 or SA07_RS22175.
- H+ + Nicotinate + alpha-D-Ribose 1-phosphate <-> Nicotinate D-ribonucleoside + phosphate in the cytosol. nucleotide phosphatase (EC 2.4.2.1), encoded by SA07_RS24295 or (WP_001119748.1 or WP_000224864.1).
- L-aspartate + O2 -> Hydrogen peroxide + H+ + Iminoaspartate in the cytosol. L-aspartate oxidase (EC 1.4.3.16), encoded by 1265611.3.933.peg.
- ATP + NAD+ -> ADP + H+ + NADP+ in the cytosol. NAD Kinase (EC 2.7.1.23), encoded by SA07_RS16215.
- dTTP + NAD+ -> dTDP + H+ + NADP+ in the cytosol. NAD kinase (dTTP) (EC 2.7.1.23), encoded by SA07_RS16215.
- H2O + NADP+ -> NAD+ + phosphate in the cytosol. NADP phosphatase (EC 3.1.3.-, 3.1.3.1, 3.1.3.2), encoded by WP_000830109.1.
- ATP + H+ + NMN -> NAD+ + Diphosphate in the cytosol. nicotinamide-nucleotide adenylyltransferase (EC 2.7.7.1, 2.7.7.18), encoded by SA07_RS24340 or SA07_RS27305.
- ADP + H+ + NMN -> ATP + N-Ribosylnicotinamide in the cytosol. NMN phosphatase (EC 3.1.3.2), encoded by SA07_RS24340 or SA07_RS24655.
- phosphate + N-Ribosylnicotinamide <-> H+ + Nicotinamide + alpha-D-Ribose 1-phosphate in the cytosol. Purine-Nucleoside Phosphorylase (EC 2.4.2.-, 2.4.2.1), encoded by SA07_RS24295 or SA07_RS25315 or (WP_001119748.1 or WP_000224864.1).
- H2O + Nicotinamide -> Nicotinate + Ammonium in the cytosol. nicotinamidase (EC 3.5.1.19), encoded by SA07_RS20080.
- NAD+ + NADPH <-> NADH + NADP+ in the cytosol. NAD(P) transhydrogenase (B-specific) (EC 1.6.1.1), encoded by (SA07_RS22105 or WP_001120791.1) or SA07_RS21590 or (SA07_RS21585 or WP_000014056.1).

Genes: WP_000989185.1, SA07_RS11370, 1265611.3.933.peg, SA07_RS16215, WP_000830109.1, 1265611.3.2838.peg, WP_000970051.1, SA07_RS19575, WP_000191407.1, SA07_RS24340, SA07_RS27305, SA07_RS24655, SA07_RS20080, 1265611.3.4513_4.peg, WP_001193986.1, SA07_RS21405, 1265611.3.444.peg, SA07_RS24295, WP_001119748.1, WP_000224864.1, SA07_RS17080, SA07_RS24600, SA07_RS22175, SA07_RS25315, 1265611.3.4371.peg, SA07_RS22105, WP_001120791.1, SA07_RS21590, SA07_RS21585, WP_000014056.1

Subsystem: NAD metabolism